Organism: Mesorhizobium loti MAFF303099
Category: Metabolite Pathway / Metabolic
Propagated by homology from SMP0002051

Summary
L-Carnitine can stimulate anaerobic growth of E.coli when exogenous electron acceptors (i.e. nitrate, etc.) are absent. During anaerobic growth, E.coli can reduce L-carnitine to γ-butyrobetaine by CoA-linked intermediates when carbon and nitrogen are present in the system. Therefore, L-carnitine may act as external electron acceptor for anaerobic growth as well as generation of an osmoprotectant for cell.

Pathway: L-Carnitine Degradation I (SMP0469929)